Amino acids and related molecules in an organism or community that the file does not name
Subsystem of LrGG_Model (egreen18/LrGG_GEM), a genome-scale metabolic model of an organism or community that the file does not name. It holds 16 reactions and 12 genes.
The model file names no subsystems; reactions are grouped by the subsystem or pathway that their identifiers have in BiGG, VMH, KEGG or MetaCyc, so a group may be only a fragment of its pathway.

reaction | equation | compartment | EC | gene rule | PMID
Tetrahydrodipicolinate acetyltransferase | H2O + Acetyl-CoA + 2,3,4,5-Tetrahydrodipicolinate => CoA + N Acetyl L 2 amino 6 oxopimelate | cytosol | 2.3.1.-, 2.3.1.89 | lcl_NC_013198_1_prot_WP_014568949_1_111 | -
Acetyl L L diaminopimelate aminotransferase | L-Glutamate + N Acetyl L 2 amino 6 oxopimelate => 2-Oxoglutarate + N6 Acetyl LL 2 6 diaminopimelate | cytosol | - | lcl_NC_013198_1_prot_WP_005688072_1_799 | -
N6 acetyl LL 2 6 diaminoheptanedioate amidohydrolase | H2O + N6 Acetyl LL 2 6 diaminopimelate <=> Acetate + LL-2,6-Diaminoheptanedioate | cytosol | - | lcl_NC_013198_1_prot_WP_014568948_1_110 | -
3 hydroxyisobutyrate dehydrogenase | NAD+ + 3-Hydroxy-2-methylpropanoate => H+ + NADH + 2R 2 Methyl 3 oxopropanoate | cytosol | - | - | -
Imidazole glycerol 3 phosphate synthase | L-Glutamine + 5-[(5-phospho-1-deoxyribulos-1-ylamino)methylideneamino]-1-(5-phosphoribosyl)imidazole-4-carboxamide => L-Glutamate + H+ + 5-Amino-1-(5-Phospho-D-ribosyl)imidazole-4-carboxamide + D-erythro-1-(Imidazol-4-yl)glycerol 3-phosphate | cytosol | 2.4.2.-, 4.1.3.-, 4.3.2. | lcl_NC_013198_1_prot_WP_005687493_1_1398 | -
Imidazoleglycerol phosphate dehydratase | D-erythro-1-(Imidazol-4-yl)glycerol 3-phosphate => H2O + 3-(Imidazol-4-yl)-2-oxopropyl phosphate | cytosol | 4.2.1.19 | lcl_NC_013198_1_prot_WP_005687487_1_1401 | -
Histidinol phosphate transaminase | L-Glutamate + 3-(Imidazol-4-yl)-2-oxopropyl phosphate => 2-Oxoglutarate + L-Histidinol phosphate | cytosol | 2.6.1.9 | lcl_NC_013198_1_prot_WP_005687500_1_1395 | -
Methylmalonate semialdehyde dehydrogenase  acylating | NAD+ + CoA + S Methylmalonate semialdehyde => NADH + CO2 + Propanoyl-CoA | cytosol | - | lcl_NC_013198_1_prot_WP_005690034_1_267 | -
Phosphoribosyl AMP cyclohydrolase | H2O + 1-(5-Phosphoribosyl)-AMP => 1-(5-Phosphoribosyl)-5-[(5-phosphoribosylamino)methylideneamino]imidazole-4-carboxamide | cytosol | 3.5.4.19 | lcl_NC_013198_1_prot_WP_005687495_1_1397 | -
O succinylhomoserine lyase  methanethiol | Methanethiol + O-Succinyl-L-homoserine => H+ + Succinate + L-Methionine | cytosol | 4.2.99.9 | - | -
L methionine R oxide  H2O2 | Hydrogen peroxide + L-Methionine => H2O + L methionine R oxide | cytosol | - | lcl_NC_013198_1_prot_WP_005687669_1_1525 | -
L methionine R oxide reductase  trdrd | Reduced thioredoxin + L methionine R oxide => H2O + L-Methionine + Oxidized thioredoxin | cytosol | - | lcl_NC_013198_1_prot_WP_005687669_1_1525 | -
L methionine S oxide reductase  H2O2 | Hydrogen peroxide + L-Methionine => H2O + L Methionine S oxide | cytosol | - | lcl_NC_013198_1_prot_WP_014569637_1_1363 | -
L methionine S oxide reductase  trdrd | Reduced thioredoxin + L Methionine S oxide => H2O + L-Methionine + Oxidized thioredoxin | cytosol | 1.8.4.13, 1.8.4.14 | lcl_NC_013198_1_prot_WP_014569637_1_1363 | -
Tryptophanase  L cysteine | H2O + L-Cysteine => Ammonium + Pyruvate + Hydrogen sulfide | cytosol | 4.4.1.1, 4.4.1.28, 4.4.1.8 | lcl_NC_013198_1_prot_WP_014569171_1_557 | -
2 keto 4 methylthiobutyrate transamination | L-Aspartate + 2-keto-4-methylthiobutyrate => Oxaloacetate + L-Methionine | cytosol | - | lcl_NC_013198_1_prot_WP_005685716_1_2847 | -

Genes: lcl_NC_013198_1_prot_WP_014568948_1_110, lcl_NC_013198_1_prot_WP_014568949_1_111, lcl_NC_013198_1_prot_WP_005688072_1_799, lcl_NC_013198_1_prot_WP_005687500_1_1395, lcl_NC_013198_1_prot_WP_005687493_1_1398, lcl_NC_013198_1_prot_WP_005687487_1_1401, lcl_NC_013198_1_prot_WP_005687669_1_1525, lcl_NC_013198_1_prot_WP_014569637_1_1363, lcl_NC_013198_1_prot_WP_005690034_1_267, lcl_NC_013198_1_prot_WP_005687495_1_1397, lcl_NC_013198_1_prot_WP_014569171_1_557, lcl_NC_013198_1_prot_WP_005685716_1_2847